One subsystem of KBase model GCF_000163895.2, a genome-scale metabolic model of Filifactor alocis ATCC 35896: 13 reactions and 3 genes.
The model file names no subsystems; reactions are grouped by the subsystem or pathway that their identifiers have in BiGG, VMH, KEGG or MetaCyc, so a group may be only a fragment of its pathway.

1. L-Tyrosine:2-oxoglutarate aminotransferase, EC 2.6.1.1, 2.6.1.5, 2.6.1.57
   2-Oxoglutarate + L-Tyrosine ⇌ L-Glutamate + p-hydroxyphenylpyruvate  (cytosol)
   Genes: HMPREF0389_RS00695 and HMPREF0389_RS07070 and HMPREF0389_RS04470

2. (1R,6R)-6-hydroxy-2-succinylcyclohexa-2,4-diene-1-carboxylate hydrolyase (2-succinylbenzoate-forming), EC 4.2.1.113
   SHCHC → H2O + Succinylbenzoate  (cytosol)

3. O-Succinylbenzoate:CoA ligase (AMP-forming), EC 6.2.1.26
   ATP + CoA + Succinylbenzoate → PPi + AMP + H+ + Succinylbenzoyl-CoA  (cytosol)

4. O-Succinylbenzoyl-CoA 1,4-dihydroxy-2-naphthoate-lyase, EC 4.1.3.36
   Succinylbenzoyl-CoA → CoA + 1-4-Dihydroxy-2-naphthoate  (cytosol)

5. S-adenosyl-L-methionine:3-(all-trans-octaprenyl)benzene-1,2-diol 2-O-methyltransferase, EC 2.1.1.222
   S-Adenosyl-L-methionine + 2-Octaprenyl-6-hydroxyphenol → S-Adenosyl-homocysteine + H+ + 2-Octaprenyl-6-methoxyphenol  (cytosol)

6. all-trans-octaprenyl-diphosphate:4-hydroxybenzoate 3-octaprenyltransferase, EC 2.5.1.-, 2.5.1.39
   4-Hydroxybenzoate + Farnesylfarnesylgeraniol → PPi + H+ + 3-Octaprenyl-4-hydroxybenzoate  (cytosol)

7. 3-octaprenyl-4-hydroxybenzoate carboxy-lyase, EC 4.1.1.-
   H+ + 3-Octaprenyl-4-hydroxybenzoate → CO2 + 2-Octaprenylphenol  (cytosol)

8. rxn03397_c0, EC 2.1.1.201
   S-Adenosyl-L-methionine + 2-Octaprenyl-6-methoxy-1,4-benzoquinone → S-Adenosyl-homocysteine + H+ + 2-Octaprenyl-3-methyl-6-methoxy-1,4-benzoquinone  (cytosol)

9. 2-Octaprenyl-3-methyl-6-methoxy-1,4-benzoquinone ,NADPH2:oxygen oxidoreductase, EC 1.14.13.-
   NADPH + O2 + H+ + 2-Octaprenyl-3-methyl-6-methoxy-1,4-benzoquinone → H2O + NADP + 2-Octaprenyl-3-methyl-5-hydroxy-6-methoxy-1,4-benzoquinone  (cytosol)

10. 3-demethylubiquinone-9 3-o-methyltransferase, EC 2.1.1.64
   S-Adenosyl-L-methionine + 2-Octaprenyl-3-methyl-5-hydroxy-6-methoxy-1,4-benzoquinone → S-Adenosyl-homocysteine + H+ + Ubiquinone-8  (cytosol)

11. 4-Hydroxyphenylpyruvate:oxygen oxidoreductase (hydroxylating,decarboxylating), EC 1.13.11.27
   CO2 + Homogentisate → O2 + p-hydroxyphenylpyruvate  (cytosol)

12. chorismate pyruvate-lyase (4-hydroxybenzoate-forming), EC 4.1.3.40
   Pyruvate + 4-Hydroxybenzoate → Chorismate  (cytosol)

13. Chorismate hydroxymutase, EC 5.4.4.2, 5.4.99.6
   Chorismate → Isochorismate  (cytosol)

Genes: HMPREF0389_RS00695, HMPREF0389_RS07070, HMPREF0389_RS04470

Subsystem: Ubiquinone and other terpenoid-quinone biosynthesis